AGORA2 Salmonella enterica subsp enterica serovar Paratyphi A str ZJ98 53: Propanoate metabolism
Organism: Salmonella enterica subsp enterica serovar Paratyphi A str ZJ98 53
11 reactions and 14 genes.

1. S Propane 1 2 diol dehydratase, EC 4.2.1.28
   (S)-propane-1,2-diol → H2O + Propanal  (cytosol)
   Genes: ZJSPA_RS10575 or ZJSPA_RS10565 or ZJSPA_RS10570

2. Acetoacetyl Coenzyme A:Acetate Coa-Transferase, EC 6.2.1.16
   Acetoacetate + ATP + CoA → Acetoacetyl-CoA + AMP + Diphosphate  (cytosol)
   Genes: ZJSPA_RS11555 and unknown gene

3. 2-Oxobutanoate formate lyase, EC 2.3.1.54
   2-Oxobutanoate + CoA → Formate + Propanoyl-CoA  (cytosol)
   Genes: (ZJSPA_RS15010 or ZJSPA_RS20655 or ZJSPA_RS15405) or ZJSPA_RS20655

4. 2-Methylcitrate Synthase, EC 2.3.3.5
   H2O + Oxaloacetate + Propanoyl-CoA → 2-methylcitrate(3-) + CoA + H+  (cytosol)

5. 2-methylcitrate dehydratase, EC 4.2.1.79
   2-methylcitrate(3-) → (Z)-but-2-ene-1,2,3-tricarboxylate + H2O  (cytosol)

6. 2-methylisocitrate dehydratase, EC 4.2.1.99
   (Z)-but-2-ene-1,2,3-tricarboxylate + H2O → (2S,3R)-3-hydroxybutane-1,2,3-tricarboxylate  (cytosol)

7. methylisocitrate lyase, EC 4.1.3.30
   (2S,3R)-3-hydroxybutane-1,2,3-tricarboxylate ⇌ Pyruvate + Succinate  (cytosol)
   Genes: ZJSPA_RS17410

8. Phosphate acetyltransferase, EC 2.3.1.8
   phosphate + Propanoyl-CoA → CoA + Propanoyl phosphate  (cytosol)
   Genes: ZJSPA_RS09220

9. Propionate kinase, EC 2.7.2.1
   ADP + Propanoyl phosphate ⇌ ATP + Propionate  (cytosol)
   Genes: (ZJSPA_RS20660 or ZJSPA_RS09225) or ZJSPA_RS20660 or ZJSPA_RS10495

10. Acetate Coenzyme A Ligase (ADP-Forming), EC 6.2.1.13
   ATP + CoA + Propionate → ADP + phosphate + Propanoyl-CoA  (cytosol)
   Genes: ZJSPA_RS17405 and ZJSPA_RS25125

11. Acetyl Coenzyme A Synthase (Propionate), EC 6.2.1.17
   ATP + CoA + Propionate → AMP + Propanoyl-CoA + Diphosphate  (cytosol)
   Genes: ZJSPA_RS17405